# De Novo Triacylglycerol Biosynthesis TG(18:1(9Z)/18:1(9Z)/24:0) (SMP0075146, PW076162)

Organism: Bos taurus
Category: Metabolic

## Summary
A triglyceride (TG, triacylglycerol, TAG, or triacylglyceride) is an ester derived from glycerol and three fatty acids. Triglycerides are the main constituents of body fat in humans and other animals, as well as vegetable fat. They are also present in the blood to enable the bidirectional transference of adipose fat and blood glucose from the liver, and are a major component of human skin oils (Wikipedia). De novo biosynthesis of triglycerides is also known as the phosphatidic acid pathway, and it is mainly associated with the liver and adipose tissue. All membrane-localized enzymes are coloured dark green in the image. First, dihydroxyacetone phosphate (or glycerone phosphate) from glycolysis is used by the cytosolic enzyme glycerol-3-phosphate dehydrogenase [NAD(+)] to synthesize sn-glycerol 3-phosphate. Second, the mitochondrial outer membrane enzyme glycerol-3-phosphate acyltransferase esterifies an acyl-group to the sn-1 position of sn-glycerol 3-phosphate to form 1-acyl-sn-glycerol 3-phosphate (lysophosphatidic acid or LPA). The next three steps are localized to the endoplasmic reticulum membrane. The enzyme 1-acyl-sn-glycerol-3-phosphate acyltransferase converts LPA into phosphatidic acid (1,2-diacyl-sn-glycerol 3-phosphate) by esterifying an acyl-group to the sn-2 position of the glycerol backbone. Next, magnesium-dependent phosphatidate phosphatase catalyzes the conversion of phosphatidic acid into diacylglycerol. Last, the enzyme diacylglycerol O-acyltransferase synthesizes triacylglycerol from diacylglycerol and a fatty acyl-CoA.

## Proteins
Glycerol-3-phosphate dehydrogenase [NAD(+)], cytoplasmic (GPD1, Q5EA88); Dihydroxyacetone phosphate acyltransferase (GNPAT, A4IF87); Lipin 1 (LPIN1, E1BPE8); Diacylglycerol O-acyltransferase 1 (DGAT1, Q8MK44); 1-acyl-sn-glycerol-3-phosphate acyltransferase alpha (AGPAT1, Q95JH2)

## Metabolites
Coenzyme A; DG(18:1(9Z)/18:1(9Z)/0:0); Dihydroxyacetone phosphate; Glycerol 3-phosphate; Hydrogen Ion; LPA(18:1(9Z)/0:0); NAD; NADH; Oleoyl-CoA; PA(18:1(9Z)/18:1(9Z)); Phosphate; TG(18:1(9Z)/18:1(9Z)/24:0); Tetracosanoyl-CoA; Water

## Steps
1. NADH + Dihydroxyacetone phosphate + Hydrogen Ion => NAD + Glycerol 3-phosphate; catalyst: Glycerol-3-phosphate dehydrogenase [NAD(+)], cytoplasmic (GPD1)
2. Oleoyl-CoA + Glycerol 3-phosphate => Coenzyme A + LPA(18:1(9Z)/0:0); catalyst: Dihydroxyacetone phosphate acyltransferase (GNPAT)
3. Transport: LPA(18:1(9Z)/0:0) [Mitochondrial Outer Membrane] => LPA(18:1(9Z)/0:0) [Endoplasmic Reticulum Membrane]
4. LPA(18:1(9Z)/0:0) + Oleoyl-CoA => Coenzyme A + PA(18:1(9Z)/18:1(9Z)); catalyst: 1-acyl-sn-glycerol-3-phosphate acyltransferase alpha (AGPAT1)
5. Water + PA(18:1(9Z)/18:1(9Z)) => DG(18:1(9Z)/18:1(9Z)/0:0) + Phosphate; catalyst: Lipin 1 (LPIN1)
6. Tetracosanoyl-CoA + DG(18:1(9Z)/18:1(9Z)/0:0) => Coenzyme A + TG(18:1(9Z)/18:1(9Z)/24:0); catalyst: Diacylglycerol O-acyltransferase 1 (DGAT1)

## Linked pathways
Glycolysis via Dihydroxyacetone phosphate